One subsystem of EMBL GEMs Holdemania massiliensis AP2, a genome-scale metabolic model of Holdemania massiliensis AP2: 13 reactions and 13 genes.
The model file names no subsystems; reactions are grouped by the subsystem or pathway that their identifiers have in BiGG, VMH, KEGG or MetaCyc, so a group may be only a fragment of its pathway.

1. 3-deoxy-D-arabino-heptulosonate 7-phosphate synthetase, EC 2.5.1.54
   D-Erythrose 4-phosphate + H2O + Phosphoenolpyruvate => 2-Dehydro-3-deoxy-D-arabino-heptonate 7-phosphate + Phosphate  (cytosol)
   Genes: aroF

2. 3-dehydroquinate synthase, EC 4.2.3.4
   2-Dehydro-3-deoxy-D-arabino-heptonate 7-phosphate => 3-Dehydroquinate + Phosphate  (cytosol)
   Genes: WP_020224134.1

3. 3-dehydroquinate dehydratase, irreversible, EC 4.2.1.10
   3-Dehydroquinate => 3-Dehydroshikimate + H2O  (cytosol)
   Genes: aroQ

4. Shikimate dehydrogenase, EC 1.1.1.282
   3-Dehydroshikimate + H+ + Nicotinamide adenine dinucleotide phosphate - reduced <=> Nicotinamide adenine dinucleotide phosphate + Shikimate  (cytosol)
   Genes: WP_020224132.1

5. Shikimate kinase, EC 2.7.1.71
   ATP + Shikimate => ADP + H+ + Shikimate 5-phosphate  (cytosol)
   Genes: WP_020223015.1

6. 3-phosphoshikimate 1-carboxyvinyltransferase, EC 2.5.1.19
   Phosphoenolpyruvate + Shikimate 5-phosphate <=> 5-O-(1-Carboxyvinyl)-3-phosphoshikimate + Phosphate  (cytosol)
   Genes: WP_020224130.1

7. Chorismate synthase, EC 4.2.3.5
   5-O-(1-Carboxyvinyl)-3-phosphoshikimate => Chorismate + Phosphate  (cytosol)
   Genes: WP_020224133.1

8. Chorismate mutase, EC 5.4.99.5
   Chorismate => Prephenate  (cytosol)
   Genes: ACGHUN_RS06510 or pheA or aroF

9. Prephenate dehydrogenase, EC 1.3.1.12
   Nicotinamide adenine dinucleotide + Prephenate => 3-(4-Hydroxyphenyl)pyruvate + CO2 + Nicotinamide adenine dinucleotide - reduced  (cytosol)
   Genes: WP_020224129.1

10. Tyrosine transaminase, EC 2.6.1.1, 2.6.1.5, 2.6.1.57
   2-Oxoglutarate + L-Tyrosine <=> 3-(4-Hydroxyphenyl)pyruvate + L-Glutamate  (cytosol)
   Genes: WP_020224799.1 or WP_040451860.1 or WP_081587862.1

11. Phenylalanine transaminase, EC 2.6.1.9
   2-Oxoglutarate + L-Phenylalanine <=> L-Glutamate + Phenylpyruvate  (cytosol)
   Genes: WP_020224799.1 or WP_040451860.1 or WP_081587862.1

12. Prephenate dehydratase, EC 4.2.1.91
   H+ + Prephenate => CO2 + H2O + Phenylpyruvate  (cytosol)
   Genes: pheA

13. Indolepyruvate ferredoxin oxidoreductase
   Coenzyme A + Indolepyruvate + Ferredoxin (oxidized form 4:2) <=> CO2 + H+ + Ferredoxin (reduced form 4:2) + S-2-(indol-3-yl)acetyl-CoA  (cytosol)

Subsystem: Tyrosine, Tryptophan, and Phenylalanine Metabolism